One subsystem of ecModel_batch (SysBioChalmers/EnzymeConstrained_humanModels), a genome-scale metabolic model of Homo sapiens: 481 reactions and 461 genes (part 2 of 2).

reaction | equation | compartment | EC | gene rule | PMID
(No125) | pmet_HMR_9577 [cytosol] + 2.8058e-05 prot_Q04771 [extracellular] → ADP [cytosol] + phosphoprotein [cytosol] | several | - | ACVR1 | -
(No126) | pmet_HMR_9577 [cytosol] + 5.0505e-06 prot_O75716 [extracellular] → ADP [cytosol] + phosphoprotein [cytosol] | several | - | STK16 | -
(No127) | pmet_HMR_9577 [cytosol] + 1.7361 prot_Q96RG2 [extracellular] → ADP [cytosol] + phosphoprotein [cytosol] | several | - | PASK | -
(No128) | pmet_HMR_9577 [cytosol] + 1.7361 prot_O00506 [extracellular] → ADP [cytosol] + phosphoprotein [cytosol] | several | - | STK25 | -
(No129) | pmet_HMR_9577 [cytosol] + 2.8058e-05 prot_O94806 [extracellular] → ADP [cytosol] + phosphoprotein [cytosol] | several | - | PRKD3 | -
(No130) | pmet_HMR_9577 [cytosol] + 1.7361 prot_Q2M2I8 [extracellular] → ADP [cytosol] + phosphoprotein [cytosol] | several | - | AAK1 | -
(No131) | pmet_HMR_9577 [cytosol] + 1.7361 prot_Q9P0L2 [extracellular] → ADP [cytosol] + phosphoprotein [cytosol] | several | - | MARK1 | -
(No132) | pmet_HMR_9577 [cytosol] + 1.7361 prot_Q9Y243 [extracellular] → ADP [cytosol] + phosphoprotein [cytosol] | several | - | AKT3 | -
(No133) | pmet_HMR_9577 [cytosol] + 0.00099206 prot_Q07002 [extracellular] → ADP [cytosol] + phosphoprotein [cytosol] | several | - | CDK18 | -
(No134) | pmet_HMR_9577 [cytosol] + 1.7361 prot_P51955 [extracellular] → ADP [cytosol] + phosphoprotein [cytosol] | several | - | NEK2 | -
(No135) | pmet_HMR_9577 [cytosol] + 1.7361 prot_Q15418 [extracellular] → ADP [cytosol] + phosphoprotein [cytosol] | several | - | RPS6KA1 | -
(No136) | pmet_HMR_9577 [cytosol] + 1.7361 prot_Q15831 [extracellular] → ADP [cytosol] + phosphoprotein [cytosol] | several | - | STK11 | -
(No137) | pmet_HMR_9577 [cytosol] + 1.7361 prot_O00141 [extracellular] → ADP [cytosol] + phosphoprotein [cytosol] | several | - | SGK1 | -
(No138) | pmet_HMR_9577 [cytosol] + 1.7361 prot_Q9BX84 [extracellular] → ADP [cytosol] + phosphoprotein [cytosol] | several | - | TRPM6 | -
(No139) | pmet_HMR_9577 [cytosol] + 1.7361 prot_Q9HC98 [extracellular] → ADP [cytosol] + phosphoprotein [cytosol] | several | - | NEK6 | -
(No140) | pmet_HMR_9577 [cytosol] + 1.7361 prot_Q8TD19 [extracellular] → ADP [cytosol] + phosphoprotein [cytosol] | several | - | NEK9 | -
(No141) | pmet_HMR_9577 [cytosol] + 1.7361 prot_Q96GX5 [extracellular] → ADP [cytosol] + phosphoprotein [cytosol] | several | - | MASTL | -
(No142) | pmet_HMR_9577 [cytosol] + 2.8058e-05 prot_P27037 [extracellular] → ADP [cytosol] + phosphoprotein [cytosol] | several | - | ACVR2A | -
(No143) | pmet_HMR_9577 [cytosol] + 1.7361 prot_O14578 [extracellular] → ADP [cytosol] + phosphoprotein [cytosol] | several | - | CIT | -
(No144) | pmet_HMR_9577 [cytosol] + 2.8058e-05 prot_Q16512 [extracellular] → ADP [cytosol] + phosphoprotein [cytosol] | several | - | PKN1 | -
(No145) | pmet_HMR_9577 [cytosol] + 0.00099206 prot_P24941 [extracellular] → ADP [cytosol] + phosphoprotein [cytosol] | several | - | CDK2 | -
(No146) | pmet_HMR_9577 [cytosol] + 2.8058e-05 prot_Q8NER5 [extracellular] → ADP [cytosol] + phosphoprotein [cytosol] | several | - | ACVR1C | -
(No147) | pmet_HMR_9577 [cytosol] + 1.7361 prot_Q9BRS2 [extracellular] → ADP [cytosol] + phosphoprotein [cytosol] | several | - | RIOK1 | -
(No148) | pmet_HMR_9577 [cytosol] + 2.1368e-06 prot_P35269 [extracellular] → ADP [cytosol] + phosphoprotein [cytosol] | several | - | GTF2F1 | -
(No149) | pmet_HMR_9577 [cytosol] + 1.7361 prot_Q8TDR2 [extracellular] → ADP [cytosol] + phosphoprotein [cytosol] | several | - | STK35 | -
(No150) | pmet_HMR_9577 [cytosol] + 1.7361 prot_Q96J92 [extracellular] → ADP [cytosol] + phosphoprotein [cytosol] | several | - | WNK4 | -
(No151) | pmet_HMR_9577 [cytosol] + 2.8058e-05 prot_P05129 [extracellular] → ADP [cytosol] + phosphoprotein [cytosol] | several | - | PRKCG | -
(No152) | 0.003268 prot_P36507 [extracellular] + pmet_HMR_9577 [cytosol] → ADP [cytosol] + phosphoprotein [cytosol] | several | - | MAP2K2 | -
(No153) | 5.291e-05 prot_Q92630 [extracellular] + pmet_HMR_9577 [cytosol] → ADP [cytosol] + phosphoprotein [cytosol] | several | - | DYRK2 | -
(No154) | pmet_HMR_9577 [cytosol] + 1.7361 prot_Q99640 [extracellular] → ADP [cytosol] + phosphoprotein [cytosol] | several | - | PKMYT1 | -
(No155) | pmet_HMR_9577 [cytosol] + 1.7361 prot_Q9P2K8 [extracellular] → ADP [cytosol] + phosphoprotein [cytosol] | several | - | EIF2AK4 | -
(No156) | pmet_HMR_9577 [cytosol] + 1.7361 prot_Q9Y572 [extracellular] → ADP [cytosol] + phosphoprotein [cytosol] | several | - | RIPK3 | -
(No157) | pmet_HMR_9577 [cytosol] + 2.1368e-06 prot_P14314 [extracellular] → ADP [cytosol] + phosphoprotein [cytosol] | several | - | PRKCSH | -
(No158) | pmet_HMR_9577 [cytosol] + 1.7361 prot_Q9BYT3 [extracellular] → ADP [cytosol] + phosphoprotein [cytosol] | several | - | STK33 | -
(No159) | pmet_HMR_9577 [cytosol] + 1.7361 prot_O96013 [extracellular] → ADP [cytosol] + phosphoprotein [cytosol] | several | - | PAK4 | -
(No160) | pmet_HMR_9577 [cytosol] + 0.0010684 prot_Q02779 [extracellular] → ADP [cytosol] + phosphoprotein [cytosol] | several | - | MAP3K10 | -
(No161) | 2.8058e-05 prot_Q6P2M8 [extracellular] + pmet_HMR_9577 [cytosol] → ADP [cytosol] + phosphoprotein [cytosol] | several | - | PNCK | -
(No162) | pmet_HMR_9577 [cytosol] + 1.7361 prot_O95835 [extracellular] → ADP [cytosol] + phosphoprotein [cytosol] | several | - | LATS1 | -
(No163) | pmet_HMR_9577 [cytosol] + 2.1368e-06 prot_O43741 [extracellular] → ADP [cytosol] + phosphoprotein [cytosol] | several | - | PRKAB2 | -
(No164) | pmet_HMR_9577 [cytosol] + 1.7361 prot_P04049 [extracellular] → ADP [cytosol] + phosphoprotein [cytosol] | several | - | RAF1 | -
(No165) | pmet_HMR_9577 [cytosol] + 1.7361 prot_Q13131 [extracellular] → ADP [cytosol] + phosphoprotein [cytosol] | several | - | PRKAA1 | -
(No166) | pmet_HMR_9577 [cytosol] + 0.00099206 prot_P49336 [extracellular] → ADP [cytosol] + phosphoprotein [cytosol] | several | - | CDK8 | -
(No167) | pmet_HMR_9577 [cytosol] + 5.291e-05 prot_Q6XUX3 [extracellular] → ADP [cytosol] + phosphoprotein [cytosol] | several | - | DSTYK | -
(No168) | pmet_HMR_9577 [cytosol] + 1.7361 prot_O15075 [extracellular] → ADP [cytosol] + phosphoprotein [cytosol] | several | - | DCLK1 | -
(No169) | pmet_HMR_9577 [cytosol] + 1.7361 prot_P78368 [extracellular] → ADP [cytosol] + phosphoprotein [cytosol] | several | - | CSNK1G2 | -
(No170) | pmet_HMR_9577 [cytosol] + 0.00099206 prot_P50613 [extracellular] → ADP [cytosol] + phosphoprotein [cytosol] | several | - | CDK7 | -
(No171) | pmet_HMR_9577 [cytosol] + 2.1368e-06 prot_O43187 [extracellular] → ADP [cytosol] + phosphoprotein [cytosol] | several | - | IRAK2 | -
(No172) | pmet_HMR_9577 [cytosol] + 2.8058e-05 prot_Q14012 [extracellular] → ADP [cytosol] + phosphoprotein [cytosol] | several | - | CAMK1 | -
(No173) | pmet_HMR_9577 [cytosol] + 1.7361 prot_O75116 [extracellular] → ADP [cytosol] + phosphoprotein [cytosol] | several | - | ROCK2 | -
(No174) | pmet_HMR_9577 [cytosol] + 1.7361 prot_Q76MJ5 [extracellular] → ADP [cytosol] + phosphoprotein [cytosol] | several | - | ERN2 | -
(No175) | pmet_HMR_9577 [cytosol] + 1.7361 prot_Q9P289 [extracellular] → ADP [cytosol] + phosphoprotein [cytosol] | several | - | STK26 | -
(No176) | pmet_HMR_9577 [cytosol] + 1.7361 prot_Q9H2K8 [extracellular] → ADP [cytosol] + phosphoprotein [cytosol] | several | - | TAOK3 | -
(No177) | pmet_HMR_9577 [cytosol] + 1.7361 prot_P78362 [extracellular] → ADP [cytosol] + phosphoprotein [cytosol] | several | - | SRPK2 | -
(No178) | pmet_HMR_9577 [cytosol] + 0.0010684 prot_O43318 [extracellular] → ADP [cytosol] + phosphoprotein [cytosol] | several | - | MAP3K7 | -
(No179) | pmet_HMR_9577 [cytosol] + 2.8058e-05 prot_Q16671 [extracellular] → ADP [cytosol] + phosphoprotein [cytosol] | several | - | AMHR2 | -
(No180) | pmet_HMR_9577 [cytosol] + 0.00099206 prot_P11802 [extracellular] → ADP [cytosol] + phosphoprotein [cytosol] | several | - | CDK4 | -
(No181) | pmet_HMR_9577 [cytosol] + 2.8058e-05 prot_P36896 [extracellular] → ADP [cytosol] + phosphoprotein [cytosol] | several | - | ACVR1B | -
(No182) | pmet_HMR_9577 [cytosol] + 1.7361 prot_P51956 [extracellular] → ADP [cytosol] + phosphoprotein [cytosol] | several | - | NEK3 | -
(No183) | pmet_HMR_9577 [cytosol] + 1.7361 prot_Q96S38 [extracellular] → ADP [cytosol] + phosphoprotein [cytosol] | several | - | RPS6KC1 | -
(No184) | pmet_HMR_9577 [cytosol] + 0.00099206 prot_P50750 [extracellular] → ADP [cytosol] + phosphoprotein [cytosol] | several | - | CDK9 | -
(No185) | pmet_HMR_9577 [cytosol] + 2.1368e-06 prot_O43172 [extracellular] → ADP [cytosol] + phosphoprotein [cytosol] | several | - | PRPF4 | -
(No186) | pmet_HMR_9577 [cytosol] + 1.7361 prot_P11309 [extracellular] → ADP [cytosol] + phosphoprotein [cytosol] | several | - | PIM1 | -
(No187) | pmet_HMR_9577 [cytosol] + 1.7361 prot_Q13546 [extracellular] → ADP [cytosol] + phosphoprotein [cytosol] | several | - | RIPK1 | -
(No188) | pmet_HMR_9577 [cytosol] + 1.7361 prot_Q96PY6 [extracellular] → ADP [cytosol] + phosphoprotein [cytosol] | several | - | NEK1 | -
(No189) | 0.003268 prot_Q13163 [extracellular] + pmet_HMR_9577 [cytosol] → ADP [cytosol] + phosphoprotein [cytosol] | several | - | MAP2K5 | -
(No190) | pmet_HMR_9577 [cytosol] + 1.7361 prot_Q9NQU5 [extracellular] → ADP [cytosol] + phosphoprotein [cytosol] | several | - | ENSG00000137843 | -
(No191) | pmet_HMR_9577 [cytosol] + 0.00099206 prot_Q96Q40 [extracellular] → ADP [cytosol] + phosphoprotein [cytosol] | several | - | CDK15 | -
(No192) | pmet_HMR_9577 [cytosol] + 0.0035613 prot_Q13237 [extracellular] → ADP [cytosol] + phosphoprotein [cytosol] | several | - | PRKG2 | -
(No193) | pmet_HMR_9577 [cytosol] + 2.8058e-05 prot_O00238 [extracellular] → ADP [cytosol] + phosphoprotein [cytosol] | several | - | BMPR1B | -
(No194) | pmet_HMR_9577 [cytosol] + 1.7361 prot_Q9NSY1 [extracellular] → ADP [cytosol] + phosphoprotein [cytosol] | several | - | BMP2K | -
(No195) | pmet_HMR_9577 [cytosol] + 0.00099206 prot_Q92772 [extracellular] → ADP [cytosol] + phosphoprotein [cytosol] | several | - | CDKL2 | -
(No196) | pmet_HMR_9577 [cytosol] + 2.8058e-05 prot_P37023 [extracellular] → ADP [cytosol] + phosphoprotein [cytosol] | several | - | ACVRL1 | -
(No197) | pmet_HMR_9577 [cytosol] + 0.0010684 prot_Q12852 [extracellular] → ADP [cytosol] + phosphoprotein [cytosol] | several | - | MAP3K12 | -
(No198) | pmet_HMR_9577 [cytosol] + 1.7361 prot_Q6SA08 [extracellular] → ADP [cytosol] + phosphoprotein [cytosol] | several | - | TSSK4 | -
(No199) | pmet_HMR_9577 [cytosol] + 1.7361 prot_Q6PHR2 [extracellular] → ADP [cytosol] + phosphoprotein [cytosol] | several | - | ULK3 | -
(No200) | pmet_HMR_9577 [cytosol] + 1.7361 prot_O15530 [extracellular] → ADP [cytosol] + phosphoprotein [cytosol] | several | - | PDPK1 | -
(No201) | pmet_HMR_9577 [cytosol] + 1.7361 prot_Q8N4C8 [extracellular] → ADP [cytosol] + phosphoprotein [cytosol] | several | - | MINK1 | -
(No202) | pmet_HMR_9577 [cytosol] + 1.7361 prot_P48730 [extracellular] → ADP [cytosol] + phosphoprotein [cytosol] | several | - | CSNK1D | -
(No203) | pmet_HMR_9577 [cytosol] + 0.00028345 prot_P31152 [extracellular] → ADP [cytosol] + phosphoprotein [cytosol] | several | - | MAPK4 | -
(No204) | pmet_HMR_9577 [cytosol] + 1.7361 prot_P57058 [extracellular] → ADP [cytosol] + phosphoprotein [cytosol] | several | - | HUNK | -
(No205) | pmet_HMR_9577 [cytosol] + 1.7361 prot_P31749 [extracellular] → ADP [cytosol] + phosphoprotein [cytosol] | several | - | AKT1 | -
(No206) | pmet_HMR_9577 [cytosol] + 0.020042 prot_O00444 [extracellular] → ADP [cytosol] + phosphoprotein [cytosol] | several | - | PLK4 | -
(No207) | pmet_HMR_9577 [cytosol] + 0.0010684 prot_O95382 [extracellular] → ADP [cytosol] + phosphoprotein [cytosol] | several | - | MAP3K6 | -
(No208) | pmet_HMR_9577 [cytosol] + 1.4172e-05 prot_P22694 [extracellular] → ADP [cytosol] + phosphoprotein [cytosol] | several | - | PRKACB | -
(No209) | 5.291e-05 prot_O43781 [extracellular] + pmet_HMR_9577 [cytosol] → ADP [cytosol] + phosphoprotein [cytosol] | several | - | DYRK3 | -
(No210) | pmet_HMR_9577 [cytosol] + 0.0010684 prot_Q5TCX8 [extracellular] → ADP [cytosol] + phosphoprotein [cytosol] | several | - | MAP3K21 | -
(No211) | pmet_HMR_9577 [cytosol] + 1.7361 prot_Q5VT25 [extracellular] → ADP [cytosol] + phosphoprotein [cytosol] | several | - | CDC42BPA | -
(No212) | pmet_HMR_9577 [cytosol] + 2.8058e-05 prot_Q13557 [extracellular] → ADP [cytosol] + phosphoprotein [cytosol] | several | - | CAMK2D | -
(No213) | pmet_HMR_9577 [cytosol] + 0.020042 prot_Q9NYY3 [extracellular] → ADP [cytosol] + phosphoprotein [cytosol] | several | - | PLK2 | -
(No214) | 1.7361 prot_Q86YV6 [extracellular] + pmet_HMR_9577 [cytosol] → ADP [cytosol] + phosphoprotein [cytosol] | several | - | MYLK4 | -
(No215) | pmet_HMR_9577 [cytosol] + 1.7361 prot_Q86UE8 [extracellular] → ADP [cytosol] + phosphoprotein [cytosol] | several | - | TLK2 | -
(No216) | pmet_HMR_9577 [cytosol] + 1.7361 prot_O14936 [extracellular] → ADP [cytosol] + phosphoprotein [cytosol] | several | - | CASK | -
(No217) | pmet_HMR_9577 [cytosol] + 1.7361 prot_P21675 [extracellular] → ADP [cytosol] + phosphoprotein [cytosol] | several | - | TAF1 | -
(No218) | pmet_HMR_9577 [cytosol] + 1.7361 prot_Q96QS6 [extracellular] → ADP [cytosol] + phosphoprotein [cytosol] | several | - | PSKH2 | -
(No219) | pmet_HMR_9577 [cytosol] + 2.8058e-05 prot_Q13555 [extracellular] → ADP [cytosol] + phosphoprotein [cytosol] | several | - | CAMK2G | -
(No220) | pmet_HMR_9577 [cytosol] + 1.7361 prot_Q13153 [extracellular] → ADP [cytosol] + phosphoprotein [cytosol] | several | - | PAK1 | -
(No221) | pmet_HMR_9577 [cytosol] + 1.7361 prot_Q13315 [extracellular] → ADP [cytosol] + phosphoprotein [cytosol] | several | - | ATM | -
(No222) | pmet_HMR_9577 [cytosol] + 1.7361 prot_O14757 [extracellular] → ADP [cytosol] + phosphoprotein [cytosol] | several | - | CHEK1 | -
(No223) | pmet_HMR_9577 [cytosol] + 1.7361 prot_Q9UL54 [extracellular] → ADP [cytosol] + phosphoprotein [cytosol] | several | - | TAOK2 | -
(No224) | pmet_HMR_9577 [cytosol] + 1.7361 prot_Q9NRM7 [extracellular] → ADP [cytosol] + phosphoprotein [cytosol] | several | - | LATS2 | -
(No225) | pmet_HMR_9577 [cytosol] + 1.7361 prot_Q9Y6M4 [extracellular] → ADP [cytosol] + phosphoprotein [cytosol] | several | - | CSNK1G3 | -
(No226) | pmet_HMR_9577 [cytosol] + 1.7361 prot_Q8TDX7 [extracellular] → ADP [cytosol] + phosphoprotein [cytosol] | several | - | NEK7 | -
(No227) | pmet_HMR_9577 [cytosol] + 1.7361 prot_Q8TAS1 [extracellular] → ADP [cytosol] + phosphoprotein [cytosol] | several | - | UHMK1 | -
(No228) | pmet_HMR_9577 [cytosol] + 2.8058e-05 prot_Q16566 [extracellular] → ADP [cytosol] + phosphoprotein [cytosol] | several | - | CAMK4 | -
(No229) | pmet_HMR_9577 [cytosol] + 1.7361 prot_Q9NY57 [extracellular] → ADP [cytosol] + phosphoprotein [cytosol] | several | - | STK32B | -
(No230) | pmet_HMR_9577 [cytosol] + 2.8058e-05 prot_P17252 [extracellular] → ADP [cytosol] + phosphoprotein [cytosol] | several | - | PRKCA | -
(No231) | pmet_HMR_9577 [cytosol] + 1.7361 prot_Q38SD2 [extracellular] → ADP [cytosol] + phosphoprotein [cytosol] | several | - | LRRK1 | -
(No232) | pmet_HMR_9577 [cytosol] + 1.7361 prot_Q9UKE5 [extracellular] → ADP [cytosol] + phosphoprotein [cytosol] | several | - | TNIK | -
(No233) | pmet_HMR_9577 [cytosol] + 0.00099206 prot_Q9BWU1 [extracellular] → ADP [cytosol] + phosphoprotein [cytosol] | several | - | CDK19 | -
(No234) | pmet_HMR_9577 [cytosol] + 1.7361 prot_Q8WZ42 [extracellular] → ADP [cytosol] + phosphoprotein [cytosol] | several | - | TTN | -
(No235) | pmet_HMR_9577 [cytosol] + 0.00099206 prot_Q8IZL9 [extracellular] → ADP [cytosol] + phosphoprotein [cytosol] | several | - | CDK20 | -
(No236) | pmet_HMR_9577 [cytosol] + 0.00028345 prot_O15264 [extracellular] → ADP [cytosol] + phosphoprotein [cytosol] | several | - | MAPK13 | -
(No237) | pmet_HMR_9577 [cytosol] + 1.7361 prot_O60566 [extracellular] → ADP [cytosol] + phosphoprotein [cytosol] | several | - | BUB1B | -
(No238) | pmet_HMR_9577 [cytosol] + 1.7361 prot_Q96Q15 [extracellular] → ADP [cytosol] + phosphoprotein [cytosol] | several | - | SMG1 | -
(No239) | 5.291e-05 prot_Q13627 [extracellular] + pmet_HMR_9577 [cytosol] → ADP [cytosol] + phosphoprotein [cytosol] | several | - | DYRK1A | -
(No240) | pmet_HMR_9577 [cytosol] + 1.7361 prot_P15056 [extracellular] → ADP [cytosol] + phosphoprotein [cytosol] | several | - | BRAF | -
(No241) | pmet_HMR_9577 [cytosol] + 1.7361 prot_Q9BXM7 [extracellular] → ADP [cytosol] + phosphoprotein [cytosol] | several | - | PINK1 | -
(No242) | pmet_HMR_9577 [cytosol] + 1.7361 prot_P11801 [extracellular] → ADP [cytosol] + phosphoprotein [cytosol] | several | - | PSKH1 | -
(No243) | pmet_HMR_9577 [cytosol] + 1.7361 prot_O60229 [extracellular] → ADP [cytosol] + phosphoprotein [cytosol] | several | - | KALRN | -
(No244) | pmet_HMR_9577 [cytosol] + 2.8058e-05 prot_Q6P5Z2 [extracellular] → ADP [cytosol] + phosphoprotein [cytosol] | several | - | PKN3 | -
(No245) | pmet_HMR_9577 [cytosol] + 1.7361 prot_Q8TDC3 [extracellular] → ADP [cytosol] + phosphoprotein [cytosol] | several | - | BRSK1 | -
(No246) | pmet_HMR_9577 [cytosol] + 1.7361 prot_Q7L7X3 [extracellular] → ADP [cytosol] + phosphoprotein [cytosol] | several | - | TAOK1 | -
(No247) | pmet_HMR_9577 [cytosol] + 1.7361 prot_Q9Y2K2 [extracellular] → ADP [cytosol] + phosphoprotein [cytosol] | several | - | SIK3 | -
(No248) | pmet_HMR_9577 [cytosol] + 1.7361 prot_Q86SG6 [extracellular] → ADP [cytosol] + phosphoprotein [cytosol] | several | - | NEK8 | -
(No249) | pmet_HMR_9577 [cytosol] + 1.7361 prot_O75676 [extracellular] → ADP [cytosol] + phosphoprotein [cytosol] | several | - | RPS6KA4 | -
(No250) | pmet_HMR_9577 [cytosol] + 1.7361 prot_P54646 [extracellular] → ADP [cytosol] + phosphoprotein [cytosol] | several | - | PRKAA2 | -
(No251) | pmet_HMR_9577 [cytosol] + 1.7361 prot_Q96PN8 [extracellular] → ADP [cytosol] + phosphoprotein [cytosol] | several | - | TSSK3 | -
(No252) | pmet_HMR_9577 [cytosol] + 1.7361 prot_P49137 [extracellular] → ADP [cytosol] + phosphoprotein [cytosol] | several | - | MAPKAPK2 | -
(No253) | pmet_HMR_9577 [cytosol] + 1.7361 prot_Q86Z02 [extracellular] → ADP [cytosol] + phosphoprotein [cytosol] | several | - | HIPK1 | -
(No254) | pmet_HMR_9577 [cytosol] + 1.7361 prot_Q9NRP7 [extracellular] → ADP [cytosol] + phosphoprotein [cytosol] | several | - | STK36 | -
(No255) | pmet_HMR_9577 [cytosol] + 2.8058e-05 prot_P37173 [extracellular] → ADP [cytosol] + phosphoprotein [cytosol] | several | - | TGFBR2 | -
(No256) | pmet_HMR_9577 [cytosol] + 1.7361 prot_Q9H093 [extracellular] → ADP [cytosol] + phosphoprotein [cytosol] | several | - | NUAK2 | -
(No257) | pmet_HMR_9577 [cytosol] + 2.8058e-05 prot_P41743 [extracellular] → ADP [cytosol] + phosphoprotein [cytosol] | several | - | PRKCI | -
(No258) | pmet_HMR_9577 [cytosol] + 1.7361 prot_Q9NRH2 [extracellular] → ADP [cytosol] + phosphoprotein [cytosol] | several | - | SNRK | -
(No259) | pmet_HMR_9577 [cytosol] + 5.0505e-06 prot_Q05655 [extracellular] → ADP [cytosol] + phosphoprotein [cytosol] | several | - | PRKCD | -
(No260) | pmet_HMR_9577 [cytosol] + 1.7361 prot_Q9UEE5 [extracellular] → ADP [cytosol] + phosphoprotein [cytosol] | several | - | STK17A | -
(No261) | pmet_HMR_9577 [cytosol] + 1.7361 prot_Q00535 [extracellular] → ADP [cytosol] + phosphoprotein [cytosol] | several | - | CDK5 | -
(No262) | pmet_HMR_9577 [cytosol] + 2.8058e-05 prot_Q14296 [extracellular] → ADP [cytosol] + phosphoprotein [cytosol] | several | - | FASTK | -
(No263) | pmet_HMR_9577 [cytosol] + 1.7361 prot_Q9Y3S1 [extracellular] → ADP [cytosol] + phosphoprotein [cytosol] | several | - | WNK2 | -
(No264) | pmet_HMR_9577 [cytosol] + 5.0505e-06 prot_Q14680 [extracellular] → ADP [cytosol] + phosphoprotein [cytosol] | several | - | MELK | -
(No265) | pmet_HMR_9577 [cytosol] + 1.7361 prot_Q86UX6 [extracellular] → ADP [cytosol] + phosphoprotein [cytosol] | several | - | STK32C | -
(No266) | pmet_HMR_9577 [cytosol] + 1.7361 prot_Q13418 [extracellular] → ADP [cytosol] + phosphoprotein [cytosol] | several | - | ILK | -
(No267) | pmet_HMR_9577 [cytosol] + 5.0505e-06 prot_P30291 [extracellular] → ADP [cytosol] + phosphoprotein [cytosol] | several | - | WEE1 | -
(No268) | pmet_HMR_9577 [cytosol] + 0.00028345 prot_Q13164 [extracellular] → ADP [cytosol] + phosphoprotein [cytosol] | several | - | MAPK7 | -
(No269) | pmet_HMR_9577 [cytosol] + 2.8058e-05 prot_P05771 [extracellular] → ADP [cytosol] + phosphoprotein [cytosol] | several | - | PRKCB | -
(No270) | pmet_HMR_9577 [cytosol] + 0.020042 prot_P53350 [extracellular] → ADP [cytosol] + phosphoprotein [cytosol] | several | - | PLK1 | -
(No271) | pmet_HMR_9577 [cytosol] + 0.00099206 prot_Q9NYV4 [extracellular] → ADP [cytosol] + phosphoprotein [cytosol] | several | - | CDK12 | -
(No272) | pmet_HMR_9577 [cytosol] + 1.7361 prot_O43293 [extracellular] → ADP [cytosol] + phosphoprotein [cytosol] | several | - | DAPK3 | -
(No273) | pmet_HMR_9577 [cytosol] + 1.7361 prot_Q96C45 [extracellular] → ADP [cytosol] + phosphoprotein [cytosol] | several | - | ULK4 | -
(No274) | pmet_HMR_9577 [cytosol] + 1.7361 prot_Q12851 [extracellular] → ADP [cytosol] + phosphoprotein [cytosol] | several | - | MAP4K2 | -
(No275) | 0.003268 prot_Q96KB5 [extracellular] + pmet_HMR_9577 [cytosol] → ADP [cytosol] + phosphoprotein [cytosol] | several | - | PBK | -
(No276) | pmet_HMR_9577 [cytosol] + 2.1368e-06 prot_Q8NB16 [extracellular] → ADP [cytosol] + phosphoprotein [cytosol] | several | - | MLKL | -
(No277) | 0.003268 prot_Q02750 [extracellular] + pmet_HMR_9577 [cytosol] → ADP [cytosol] + phosphoprotein [cytosol] | several | - | MAP2K1 | -
(No278) | pmet_HMR_9577 [cytosol] + 1.7361 prot_Q9HCP0 [extracellular] → ADP [cytosol] + phosphoprotein [cytosol] | several | - | CSNK1G1 | -
(No279) | pmet_HMR_9577 [cytosol] + 1.7361 prot_Q8WU08 [extracellular] → ADP [cytosol] + phosphoprotein [cytosol] | several | - | STK32A | -
(No280) | pmet_HMR_9577 [cytosol] + 1.7361 prot_O43683 [extracellular] → ADP [cytosol] + phosphoprotein [cytosol] | several | - | BUB1 | -
(No281) | pmet_HMR_9577 [cytosol] + 0.0010684 prot_Q9Y2U5 [extracellular] → ADP [cytosol] + phosphoprotein [cytosol] | several | - | MAP3K2 | -
(No282) | pmet_HMR_9577 [cytosol] + 1.7361 prot_Q9H0K1 [extracellular] → ADP [cytosol] + phosphoprotein [cytosol] | several | - | SIK2 | -
(No283) | pmet_HMR_9577 [cytosol] + 0.00099206 prot_P06493 [extracellular] → ADP [cytosol] + phosphoprotein [cytosol] | several | - | CDK1 | -
(No284) | pmet_HMR_9577 [cytosol] + 1.7361 prot_Q8N568 [extracellular] → ADP [cytosol] + phosphoprotein [cytosol] | several | - | DCLK2 | -
(No285) | pmet_HMR_9577 [cytosol] + 2.8058e-05 prot_Q02156 [extracellular] → ADP [cytosol] + phosphoprotein [cytosol] | several | - | PRKCE | -
(No286) | pmet_HMR_9577 [cytosol] + 1.7361 prot_Q6DT37 [extracellular] → ADP [cytosol] + phosphoprotein [cytosol] | several | - | CDC42BPG | -
(No287) | pmet_HMR_9577 [cytosol] + 1.7361 prot_Q9NZJ5 [extracellular] → ADP [cytosol] + phosphoprotein [cytosol] | several | - | EIF2AK3 | -
(No288) | pmet_HMR_9577 [cytosol] + 1.7361 prot_Q96S44 [extracellular] → ADP [cytosol] + phosphoprotein [cytosol] | several | - | TP53RK | -
(No289) | pmet_HMR_9577 [cytosol] + 1.7361 prot_P00540 [extracellular] → ADP [cytosol] + phosphoprotein [cytosol] | several | - | MOS | -
(No290) | pmet_HMR_9577 [cytosol] + 1.7361 prot_O95747 [extracellular] → ADP [cytosol] + phosphoprotein [cytosol] | several | - | OXSR1 | -
(No291) | pmet_HMR_9577 [cytosol] + 0.0010684 prot_Q16584 [extracellular] → ADP [cytosol] + phosphoprotein [cytosol] | several | - | MAP3K11 | -
(No292) | pmet_HMR_9577 [cytosol] + 0.020042 prot_Q9H4B4 [extracellular] → ADP [cytosol] + phosphoprotein [cytosol] | several | - | PLK3 | -
(No293) | pmet_HMR_9577 [cytosol] + 1.7361 prot_Q8IWQ3 [extracellular] → ADP [cytosol] + phosphoprotein [cytosol] | several | - | BRSK2 | -
(No294) | pmet_HMR_9577 [cytosol] + 1.7361 prot_Q13535 [extracellular] → ADP [cytosol] + phosphoprotein [cytosol] | several | - | ATR | -
(No295) | pmet_HMR_9577 [cytosol] + 1.7361 prot_Q9UBS0 [extracellular] → ADP [cytosol] + phosphoprotein [cytosol] | several | - | RPS6KB2 | -
(No296) | 5.291e-05 prot_P49760 [extracellular] + pmet_HMR_9577 [cytosol] → ADP [cytosol] + phosphoprotein [cytosol] | several | - | CLK2 | -
(No297) | pmet_HMR_9577 [cytosol] + 1.7361 prot_O75385 [extracellular] → ADP [cytosol] + phosphoprotein [cytosol] | several | - | ULK1 | -
(No298) | pmet_HMR_9577 [cytosol] + 1.7361 prot_P51812 [extracellular] → ADP [cytosol] + phosphoprotein [cytosol] | several | - | RPS6KA3 | -
(No299) | pmet_HMR_9577 [cytosol] + 1.7361 prot_Q9BXA6 [extracellular] → ADP [cytosol] + phosphoprotein [cytosol] | several | - | TSSK6 | -
(No300) | pmet_HMR_9577 [cytosol] + 1.7361 prot_O75460 [extracellular] → ADP [cytosol] + phosphoprotein [cytosol] | several | - | ERN1 | -
(No301) | pmet_HMR_9577 [cytosol] + 1.7361 prot_O14976 [extracellular] → ADP [cytosol] + phosphoprotein [cytosol] | several | - | GAK | -
(No302) | pmet_HMR_9577 [cytosol] + 1.7361 prot_Q96GD4 [extracellular] → ADP [cytosol] + phosphoprotein [cytosol] | several | - | AURKB | -
(No303) | 5.291e-05 prot_P49761 [extracellular] + pmet_HMR_9577 [cytosol] → ADP [cytosol] + phosphoprotein [cytosol] | several | - | CLK3 | -
(No304) | pmet_HMR_9577 [cytosol] + 1.7361 prot_Q8N752 [extracellular] → ADP [cytosol] + phosphoprotein [cytosol] | several | - | CSNK1A1L | -
(No305) | pmet_HMR_9577 [cytosol] + 1.7361 prot_Q13177 [extracellular] → ADP [cytosol] + phosphoprotein [cytosol] | several | - | PAK2 | -
(No306) | pmet_HMR_9577 [cytosol] + 0.0010684 prot_Q6ZN16 [extracellular] → ADP [cytosol] + phosphoprotein [cytosol] | several | - | MAP3K15 | -
(No307) | pmet_HMR_9577 [cytosol] + 0.00028345 prot_Q8TD08 [extracellular] → ADP [cytosol] + phosphoprotein [cytosol] | several | - | MAPK15 | -
(No308) | pmet_HMR_9577 [cytosol] + 1.7361 prot_Q6ZMQ8 [extracellular] → ADP [cytosol] + phosphoprotein [cytosol] | several | - | LMTK1 | -
(No309) | pmet_HMR_9577 [cytosol] + 1.7361 prot_P53671 [extracellular] → ADP [cytosol] + phosphoprotein [cytosol] | several | - | LIMK2 | -
(No310) | pmet_HMR_9577 [cytosol] + 2.8058e-05 prot_Q8IU85 [extracellular] → ADP [cytosol] + phosphoprotein [cytosol] | several | - | CAMK1D | -
(No311) | pmet_HMR_9577 [cytosol] + 1.7361 prot_P57078 [extracellular] → ADP [cytosol] + phosphoprotein [cytosol] | several | - | RIPK4 | -
(No312) | pmet_HMR_9577 [cytosol] + 1.7361 prot_Q9UHD2 [extracellular] → ADP [cytosol] + phosphoprotein [cytosol] | several | - | TBK1 | -
(No313) | pmet_HMR_9577 [cytosol] + 1.7361 prot_O96017 [extracellular] → ADP [cytosol] + phosphoprotein [cytosol] | several | - | CHEK2 | -
(No314) | pmet_HMR_9577 [cytosol] + 1.7361 prot_P51817 [extracellular] → ADP [cytosol] + phosphoprotein [cytosol] | several | - | PRKX | -
(No315) | pmet_HMR_9577 [cytosol] + 1.7361 prot_P51617 [extracellular] → ADP [cytosol] + phosphoprotein [cytosol] | several | - | IRAK1 | -
(No316) | pmet_HMR_9577 [cytosol] + 2.8058e-05 prot_Q15139 [extracellular] → ADP [cytosol] + phosphoprotein [cytosol] | several | - | PRKD1 | -
(No317) | 1.7361 prot_Q9UPE1 [extracellular] + pmet_HMR_9577 [cytosol] → ADP [cytosol] + phosphoprotein [cytosol] | several | - | SRPK3 | -
(No318) | pmet_HMR_9577 [cytosol] + 0.00099206 prot_Q15131 [extracellular] → ADP [cytosol] + phosphoprotein [cytosol] | several | - | CDK10 | -
(No319) | pmet_HMR_9577 [cytosol] + 0.00028345 prot_Q15759 [extracellular] → ADP [cytosol] + phosphoprotein [cytosol] | several | - | MAPK11 | -
(No320) | pmet_HMR_9577 [cytosol] + 0.0035613 prot_Q13976 [extracellular] → ADP [cytosol] + phosphoprotein [cytosol] | several | - | PRKG1 | -
(No321) | pmet_HMR_9577 [cytosol] + 1.7361 prot_P11274 [extracellular] → ADP [cytosol] + phosphoprotein [cytosol] | several | - | BCR | -
(No322) | pmet_HMR_9577 [cytosol] + 0.00028345 prot_P53778 [extracellular] → ADP [cytosol] + phosphoprotein [cytosol] | several | - | MAPK12 | -
(No323) | pmet_HMR_9577 [cytosol] + 2.1368e-06 prot_P31321 [extracellular] → ADP [cytosol] + phosphoprotein [cytosol] | several | - | PRKAR1B | -
(No324) | pmet_HMR_9577 [cytosol] + 1.7361 prot_Q52WX2 [extracellular] → ADP [cytosol] + phosphoprotein [cytosol] | several | - | SBK1 | -
(No325) | pmet_HMR_9577 [cytosol] + 1.7361 prot_Q5S007 [extracellular] → ADP [cytosol] + phosphoprotein [cytosol] | several | - | LRRK2 | -
(No326) | pmet_HMR_9577 [cytosol] + 1.7361 prot_Q9BXU1 [extracellular] → ADP [cytosol] + phosphoprotein [cytosol] | several | - | STK31 | -
(No327) | pmet_HMR_9577 [cytosol] + 1.7361 prot_Q99570 [extracellular] → ADP [cytosol] + phosphoprotein [cytosol] | several | - | PIK3R4 | -
(No328) | pmet_HMR_9577 [cytosol] + 1.7361 prot_Q9BYP7 [extracellular] → ADP [cytosol] + phosphoprotein [cytosol] | several | - | WNK3 | -
(No329) | pmet_HMR_9577 [cytosol] + 1.7361 prot_P53355 [extracellular] → ADP [cytosol] + phosphoprotein [cytosol] | several | - | DAPK1 | -
(No330) | pmet_HMR_9577 [cytosol] + 1.7361 prot_Q6P3R8 [extracellular] → ADP [cytosol] + phosphoprotein [cytosol] | several | - | NEK5 | -
(No331) | pmet_HMR_9577 [cytosol] + 0.0010684 prot_Q99683 [extracellular] → ADP [cytosol] + phosphoprotein [cytosol] | several | - | MAP3K5 | -
(No332) | pmet_HMR_9577 [cytosol] + 1.7361 prot_Q9NWZ3 [extracellular] → ADP [cytosol] + phosphoprotein [cytosol] | several | - | IRAK4 | -
(No333) | pmet_HMR_9577 [cytosol] + 1.7361 prot_Q86V86 [extracellular] → ADP [cytosol] + phosphoprotein [cytosol] | several | - | PIM3 | -
(No334) | pmet_HMR_9577 [cytosol] + 1.7361 prot_Q9UKI8 [extracellular] → ADP [cytosol] + phosphoprotein [cytosol] | several | - | TLK1 | -
(No335) | pmet_HMR_9577 [cytosol] + 1.7361 prot_Q9UEW8 [extracellular] → ADP [cytosol] + phosphoprotein [cytosol] | several | - | STK39 | -
(No336) | pmet_HMR_9577 [cytosol] + 1.7361 prot_Q9Y5S2 [extracellular] → ADP [cytosol] + phosphoprotein [cytosol] | several | - | CDC42BPB | -
(No337) | pmet_HMR_9577 [cytosol] + 0.0010684 prot_Q99759 [extracellular] → ADP [cytosol] + phosphoprotein [cytosol] | several | - | MAP3K3 | -
(No338) | pmet_HMR_9577 [cytosol] + 2.8058e-05 prot_Q13873 [extracellular] → ADP [cytosol] + phosphoprotein [cytosol] | several | - | BMPR2 | -
(No339) | pmet_HMR_9577 [cytosol] + 1.7361 prot_P49842 [extracellular] → ADP [cytosol] + phosphoprotein [cytosol] | several | - | WHR1 | -
(No340) | pmet_HMR_9577 [cytosol] + 2.1368e-06 prot_P67870 [extracellular] → ADP [cytosol] + phosphoprotein [cytosol] | several | - | CSNK2B | -
(No341) | pmet_HMR_9577 [cytosol] + 0.00099206 prot_Q5MAI5 [extracellular] → ADP [cytosol] + phosphoprotein [cytosol] | several | - | CDKL4 | -
(No342) | pmet_HMR_9577 [cytosol] + 1.7361 prot_Q9Y2H1 [extracellular] → ADP [cytosol] + phosphoprotein [cytosol] | several | - | STK38L | -
(No343) | pmet_HMR_9577 [cytosol] + 1.7361 prot_Q9BXA7 [extracellular] → ADP [cytosol] + phosphoprotein [cytosol] | several | - | TSSK1B | -
(No344) | pmet_HMR_9577 [cytosol] + 2.8058e-05 prot_O15111 [extracellular] → ADP [cytosol] + phosphoprotein [cytosol] | several | - | CHUK | -
(No345) | pmet_HMR_9577 [cytosol] + 1.7361 prot_P49674 [extracellular] → ADP [cytosol] + phosphoprotein [cytosol] | several | - | CSNK1E | -
(No346) | pmet_HMR_9577 [cytosol] + 5.0505e-06 prot_P0C1S8 [extracellular] → ADP [cytosol] + phosphoprotein [cytosol] | several | - | WEE2 | -
(No347) | pmet_HMR_9577 [cytosol] + 0.00099206 prot_P21127 [extracellular] → ADP [cytosol] + phosphoprotein [cytosol] | several | - | CDK11B | -
(No348) | pmet_HMR_9577 [cytosol] + 0.00099206 prot_Q00526 [extracellular] → ADP [cytosol] + phosphoprotein [cytosol] | several | - | CDK3 | -
(No349) | pmet_HMR_9577 [cytosol] + 1.7361 prot_P78527 [extracellular] → ADP [cytosol] + phosphoprotein [cytosol] | several | - | PRKDC | -
(No350) | pmet_HMR_9577 [cytosol] + 2.8058e-05 prot_Q14164 [extracellular] → ADP [cytosol] + phosphoprotein [cytosol] | several | - | IKBKE | -
(No51) | 1.0767e-06 prot_Q05923 [extracellular] + pmet_HMR_9578 [cytosol] → [protein] [cytosol] + Pi [cytosol] | several | - | DUSP2 | -
(No52) | 1.0767e-06 prot_Q9BVJ7 [extracellular] + pmet_HMR_9578 [cytosol] → [protein] [cytosol] + Pi [cytosol] | several | - | DUSP23 | -
(No53) | pmet_HMR_9578 [cytosol] + 1.634e-06 prot_Q9NP77 [extracellular] → [protein] [cytosol] + Pi [cytosol] | several | - | SSU72 | -
(No54) | 1.0767e-06 prot_Q8WTR2 [extracellular] + pmet_HMR_9578 [cytosol] → [protein] [cytosol] + Pi [cytosol] | several | - | DUSP19 | -
(No55) | pmet_HMR_9578 [cytosol] + 1.634e-06 prot_Q8N3J5 [extracellular] → [protein] [cytosol] + Pi [cytosol] | several | - | PPM1K | -
(No56) | 1.0767e-06 prot_Q16829 [extracellular] + pmet_HMR_9578 [cytosol] → [protein] [cytosol] + Pi [cytosol] | several | - | DUSP7 | -
(No57) | pmet_HMR_9578 [cytosol] + 1.634e-06 prot_Q96MI6 [extracellular] → [protein] [cytosol] + Pi [cytosol] | several | - | PPM1M | -
(No58) | pmet_HMR_9578 [cytosol] + 1.634e-06 prot_Q8WVY7 [extracellular] → [protein] [cytosol] + Pi [cytosol] | several | - | UBLCP1 | -
(No59) | 1.0767e-06 prot_Q8NEJ0 [extracellular] + pmet_HMR_9578 [cytosol] → [protein] [cytosol] + Pi [cytosol] | several | - | DUSP18 | -
(No60) | pmet_HMR_9578 [cytosol] + 2.8607e-07 prot_Q9Y5P8 [extracellular] → [protein] [cytosol] + Pi [cytosol] | several | - | ENSG00000167393 | -
(No61) | pmet_HMR_9578 [cytosol] + 1.634e-06 prot_O15297 [extracellular] → [protein] [cytosol] + Pi [cytosol] | several | - | PPM1D | -
(No62) | pmet_HMR_9578 [cytosol] + 1.634e-06 prot_P62136 [extracellular] → [protein] [cytosol] + Pi [cytosol] | several | - | PPP1CA | -
(No63) | 1.0767e-06 prot_Q8TE77 [extracellular] + pmet_HMR_9578 [cytosol] → [protein] [cytosol] + Pi [cytosol] | several | - | SSH3 | -
(No64) | pmet_HMR_9578 [cytosol] + 1.634e-06 prot_Q8WY54 [extracellular] → [protein] [cytosol] + Pi [cytosol] | several | - | PPM1E | -
(No65) | pmet_HMR_9578 [cytosol] + 1.634e-06 prot_O14595 [extracellular] → [protein] [cytosol] + Pi [cytosol] | several | - | CTDSP2 | -
(No66) | pmet_HMR_9578 [cytosol] + 2.8607e-07 prot_P41236 [extracellular] → [protein] [cytosol] + Pi [cytosol] | several | - | PPP1R2 | -
(No67) | 1.0767e-06 prot_Q13202 [extracellular] + pmet_HMR_9578 [cytosol] → [protein] [cytosol] + Pi [cytosol] | several | - | DUSP8 | -
(No68) | pmet_HMR_9578 [cytosol] + 1.634e-06 prot_P36873 [extracellular] → [protein] [cytosol] + Pi [cytosol] | several | - | PPP1CC | -
(No69) | pmet_HMR_9578 [cytosol] + 2.8607e-07 prot_Q96LZ3 [extracellular] → [protein] [cytosol] + Pi [cytosol] | several | - | PPP3R2 | -
(No70) | 1.0767e-06 prot_Q4G0W2 [extracellular] + pmet_HMR_9578 [cytosol] → [protein] [cytosol] + Pi [cytosol] | several | - | DUSP28 | -
(No71) | 1.0767e-06 prot_Q68J44 [extracellular] + pmet_HMR_9578 [cytosol] → [protein] [cytosol] + Pi [cytosol] | several | - | DUSP29 | -
(No72) | 1.0767e-06 prot_Q9H596 [extracellular] + pmet_HMR_9578 [cytosol] → [protein] [cytosol] + Pi [cytosol] | several | - | DUSP21 | -
(No73) | 2.8607e-07 prot_Q5VZP5 [extracellular] + pmet_HMR_9578 [cytosol] → [protein] [cytosol] + Pi [cytosol] | several | - | STYXL2 | -
(No74) | pmet_HMR_9578 [cytosol] + 1.634e-06 prot_P62140 [extracellular] → [protein] [cytosol] + Pi [cytosol] | several | - | PPP1CB | -
(No75) | pmet_HMR_9578 [cytosol] + 2.8607e-07 prot_P63098 [extracellular] → [protein] [cytosol] + Pi [cytosol] | several | - | PPP3R1 | -
(No76) | pmet_HMR_9578 [cytosol] + 2.8607e-07 prot_P63151 [extracellular] → [protein] [cytosol] + Pi [cytosol] | several | - | PPP2R2A | -
(No77) | pmet_HMR_9578 [cytosol] + 1.634e-06 prot_Q96HS1 [extracellular] → [protein] [cytosol] + Pi [cytosol] | several | - | PGAM5 | -

Subsystem: Isolated